# Glycine, serine and threonine metabolism - Lacticaseibacillus rhamnosus ATCC 8530
KEGG pathway lra00260
Organism: Lacticaseibacillus rhamnosus ATCC 8530 (Prokaryotes > Bacteria > Bacilli > Lacticaseibacillus)
The steps and any description are KEGG's general ones. This genome's genes are matched to them by orthology.
Class: Metabolism > Amino acid metabolism

Threonine biosynthesis, aspartate => homoserine => threonine (module M00018, complete in this genome):
(1) L-Aspartate => 4-Phospho-L-aspartate. ATP + L-Aspartate <=> ADP + 4-Phospho-L-aspartate (R00480, EC 2.7.2.4). Catalysed by aspartate kinase: LRHK_112, LRHK_2165.
(2) 4-Phospho-L-aspartate => L-Aspartate 4-semialdehyde. L-Aspartate 4-semialdehyde + Orthophosphate + NADP+ <=> 4-Phospho-L-aspartate + NADPH + H+ (R02291, EC 1.2.1.11). Catalysed by aspartate-semialdehyde dehydrogenase: asd (LRHK_114).
(3) L-Aspartate 4-semialdehyde <=> L-Homoserine. L-Homoserine + NAD+ <=> L-Aspartate 4-semialdehyde + NADH + H+ (R01773, EC 1.1.1.3). Catalysed by homoserine dehydrogenase: LRHK_2164. Alternatively: L-Homoserine + NADP+ <=> L-Aspartate 4-semialdehyde + NADPH + H+ (R01775, EC 1.1.1.3). Catalysed by homoserine dehydrogenase: LRHK_2164.
(4) L-Homoserine => O-Phospho-L-homoserine. ATP + L-Homoserine <=> ADP + O-Phospho-L-homoserine (R01771, EC 2.7.1.39). Catalysed by homoserine kinase: thrB (LRHK_2162).
(5) O-Phospho-L-homoserine => L-Threonine. O-Phospho-L-homoserine + H2O <=> L-Threonine + Orthophosphate (R01466, EC 4.2.3.1). Catalysed by threonine synthase: thrC (LRHK_2163).

Further reactions:
Glycine <=> L-Serine. 5,10-Methylenetetrahydrofolate + Glycine + H2O <=> Tetrahydrofolate + L-Serine (R00945, EC 2.1.2.1). Catalysed by glycine hydroxymethyltransferase: LRHK_1165.
L-Serine => Pyruvate. L-Serine <=> Pyruvate + Ammonia (R00220, EC 4.3.1.17). Catalysed by L-serine dehydratase: sdaAB (LRHK_1209), sdaAA (LRHK_1210).
3-Phospho-D-glycerate <=> 3-Phosphonooxypyruvate. 3-Phospho-D-glycerate + NAD+ <=> 3-Phosphonooxypyruvate + NADH + H+ (R01513, EC 1.1.1.95). Catalysed by D-3-phosphoglycerate dehydrogenase / 2-oxoglutarate reductase: LRHK_413.
Dihydrolipoylprotein => Lipoylprotein. Dihydrolipoylprotein + NAD+ <=> Lipoylprotein + NADH + H+ (R03815, EC 1.8.1.4). Catalysed by dihydrolipoyl dehydrogenase: lpdA (LRHK_1313).
L-Serine => L-Tryptophan. L-Serine + Indoleglycerol phosphate <=> L-Tryptophan + D-Glyceraldehyde 3-phosphate + H2O (R02722, EC 4.2.1.20). Catalysed by tryptophan synthase alpha chain: trpA (LRHK_91); tryptophan synthase beta chain: trpB (LRHK_92).
D-Glycerate <=> Hydroxypyruvate. D-Glycerate + NAD+ <=> Hydroxypyruvate + NADH + H+ (R01388, EC 1.1.1.29). Catalysed by glycerate dehydrogenase: LRHK_2982.
2-Phospho-D-glycerate <=> 3-Phospho-D-glycerate (R01518, EC 5.4.2.11). Catalysed by 2,3-bisphosphoglycerate-dependent phosphoglycerate mutase: gpmA (LRHK_2146), LRHK_2355.

Modules complete in this genome:
Threonine biosynthesis, aspartate => homoserine => threonine (M00018)
